Glucosinolate biosynthesis in an organism or community that the file does not name
Subsystem of cochliobolus_maize_leaf_community (niazchebuet/mazie_CH), a genome-scale metabolic model of an organism or community that the file does not name. It holds 4 reactions and 12 genes.
The model file names no subsystems; reactions are grouped by the subsystem or pathway that their identifiers have in BiGG, VMH, KEGG or MetaCyc, so a group may be only a fragment of its pathway.

reaction | equation | compartment | EC | gene rule | PMID
UDPglucose thiohydroximate S-beta-D-glucosyltransferase | Phenylacetothiohydroximate + UDP-Glucose <-> Benzyl-Desulfoglucosinolate + UDP | cytosol | - | GRMZM2G035282 or GRMZM2G063042 or GRMZM2G035282 or GRMZM2G095280 or GRMZM2G035282 or GRMZM2G078465 or GRMZM2G035282 or GRMZM2G334336 or GRMZM2G035282 or GRMZM2G171548 or GRMZM2G035282 or GRMZM2G022212 or GRMZM2G035282 or AC199541.4_FGP004 or GRMZM2G035282 or AC199541.4_FGP007 or GRMZM2G035282 or AC199541.4_FGP001 or GRMZM2G035282 or AC199541.4_FGP002 or GRMZM2G035282 or GRMZM2G024131 or GRMZM2G063042 or GRMZM2G095280 or GRMZM2G063042 or GRMZM2G078465 or GRMZM2G063042 or GRMZM2G334336 or GRMZM2G063042 or GRMZM2G171548 or GRMZM2G063042 or GRMZM2G022212 or GRMZM2G063042 or AC199541.4_FGP004 or GRMZM2G063042 or AC199541.4_FGP007 or GRMZM2G063042 or AC199541.4_FGP001 or GRMZM2G063042 or AC199541.4_FGP002 or GRMZM2G063042 or GRMZM2G024131 or GRMZM2G095280 or GRMZM2G078465 or GRMZM2G095280 or GRMZM2G334336 or GRMZM2G095280 or GRMZM2G171548 or GRMZM2G095280 or GRMZM2G022212 or GRMZM2G095280 or AC199541.4_FGP004 or GRMZM2G095280 or AC199541.4_FGP007 or GRMZM2G095280 or AC199541.4_FGP001 or GRMZM2G095280 or AC199541.4_FGP002 or GRMZM2G095280 or GRMZM2G024131 or GRMZM2G078465 or GRMZM2G334336 or GRMZM2G078465 or GRMZM2G171548 or GRMZM2G078465 or GRMZM2G022212 or GRMZM2G078465 or AC199541.4_FGP004 or GRMZM2G078465 or AC199541.4_FGP007 or GRMZM2G078465 or AC199541.4_FGP001 or GRMZM2G078465 or AC199541.4_FGP002 or GRMZM2G078465 or GRMZM2G024131 or GRMZM2G334336 or GRMZM2G171548 or GRMZM2G334336 or GRMZM2G022212 or GRMZM2G334336 or AC199541.4_FGP004 or GRMZM2G334336 or AC199541.4_FGP007 or GRMZM2G334336 or AC199541.4_FGP001 or GRMZM2G334336 or AC199541.4_FGP002 or GRMZM2G334336 or GRMZM2G024131 or GRMZM2G171548 or GRMZM2G022212 or GRMZM2G171548 or AC199541.4_FGP004 or GRMZM2G171548 or AC199541.4_FGP007 or GRMZM2G171548 or AC199541.4_FGP001 or GRMZM2G171548 or AC199541.4_FGP002 or GRMZM2G171548 or GRMZM2G024131 or GRMZM2G022212 or AC199541.4_FGP004 or GRMZM2G022212 or AC199541.4_FGP007 or GRMZM2G022212 or AC199541.4_FGP001 or GRMZM2G022212 or AC199541.4_FGP002 or GRMZM2G022212 or GRMZM2G024131 or AC199541.4_FGP004 or AC199541.4_FGP007 or AC199541.4_FGP004 or AC199541.4_FGP001 or AC199541.4_FGP004 or AC199541.4_FGP002 or AC199541.4_FGP004 or GRMZM2G024131 or AC199541.4_FGP007 or AC199541.4_FGP001 or AC199541.4_FGP007 or AC199541.4_FGP002 or AC199541.4_FGP007 or GRMZM2G024131 or AC199541.4_FGP001 or AC199541.4_FGP002 or AC199541.4_FGP001 or GRMZM2G024131 or AC199541.4_FGP002 or GRMZM2G024131 | -
UDPglucose thiohydroximate S-beta-D-glucosyltransferase | Phenylacetothiohydroximate + UDP-Glucose <-> Benzyl-Desulfoglucosinolate + UDP | d | - | GRMZM2G035282 or GRMZM2G063042 or GRMZM2G035282 or GRMZM2G095280 or GRMZM2G035282 or GRMZM2G078465 or GRMZM2G035282 or GRMZM2G334336 or GRMZM2G035282 or GRMZM2G171548 or GRMZM2G035282 or GRMZM2G022212 or GRMZM2G035282 or AC199541.4_FGP004 or GRMZM2G035282 or AC199541.4_FGP007 or GRMZM2G035282 or AC199541.4_FGP001 or GRMZM2G035282 or AC199541.4_FGP002 or GRMZM2G035282 or GRMZM2G024131 or GRMZM2G063042 or GRMZM2G095280 or GRMZM2G063042 or GRMZM2G078465 or GRMZM2G063042 or GRMZM2G334336 or GRMZM2G063042 or GRMZM2G171548 or GRMZM2G063042 or GRMZM2G022212 or GRMZM2G063042 or AC199541.4_FGP004 or GRMZM2G063042 or AC199541.4_FGP007 or GRMZM2G063042 or AC199541.4_FGP001 or GRMZM2G063042 or AC199541.4_FGP002 or GRMZM2G063042 or GRMZM2G024131 or GRMZM2G095280 or GRMZM2G078465 or GRMZM2G095280 or GRMZM2G334336 or GRMZM2G095280 or GRMZM2G171548 or GRMZM2G095280 or GRMZM2G022212 or GRMZM2G095280 or AC199541.4_FGP004 or GRMZM2G095280 or AC199541.4_FGP007 or GRMZM2G095280 or AC199541.4_FGP001 or GRMZM2G095280 or AC199541.4_FGP002 or GRMZM2G095280 or GRMZM2G024131 or GRMZM2G078465 or GRMZM2G334336 or GRMZM2G078465 or GRMZM2G171548 or GRMZM2G078465 or GRMZM2G022212 or GRMZM2G078465 or AC199541.4_FGP004 or GRMZM2G078465 or AC199541.4_FGP007 or GRMZM2G078465 or AC199541.4_FGP001 or GRMZM2G078465 or AC199541.4_FGP002 or GRMZM2G078465 or GRMZM2G024131 or GRMZM2G334336 or GRMZM2G171548 or GRMZM2G334336 or GRMZM2G022212 or GRMZM2G334336 or AC199541.4_FGP004 or GRMZM2G334336 or AC199541.4_FGP007 or GRMZM2G334336 or AC199541.4_FGP001 or GRMZM2G334336 or AC199541.4_FGP002 or GRMZM2G334336 or GRMZM2G024131 or GRMZM2G171548 or GRMZM2G022212 or GRMZM2G171548 or AC199541.4_FGP004 or GRMZM2G171548 or AC199541.4_FGP007 or GRMZM2G171548 or AC199541.4_FGP001 or GRMZM2G171548 or AC199541.4_FGP002 or GRMZM2G171548 or GRMZM2G024131 or GRMZM2G022212 or AC199541.4_FGP004 or GRMZM2G022212 or AC199541.4_FGP007 or GRMZM2G022212 or AC199541.4_FGP001 or GRMZM2G022212 or AC199541.4_FGP002 or GRMZM2G022212 or GRMZM2G024131 or AC199541.4_FGP004 or AC199541.4_FGP007 or AC199541.4_FGP004 or AC199541.4_FGP001 or AC199541.4_FGP004 or AC199541.4_FGP002 or AC199541.4_FGP004 or GRMZM2G024131 or AC199541.4_FGP007 or AC199541.4_FGP001 or AC199541.4_FGP007 or AC199541.4_FGP002 or AC199541.4_FGP007 or GRMZM2G024131 or AC199541.4_FGP001 or AC199541.4_FGP002 or AC199541.4_FGP001 or GRMZM2G024131 or AC199541.4_FGP002 or GRMZM2G024131 | -
UDP-glucose 4-methylthiobutylthiohydroximate S-beta-D-glucosyltransferase | 3-Methylthiopropylhydroxamic-Acid + UDP-Glucose <-> 3-Methylthiopropyl-Desulfo-Glucosinolate + UDP | cytosol | - | GRMZM2G035282 or GRMZM2G063042 or GRMZM2G035282 or GRMZM2G095280 or GRMZM2G035282 or GRMZM2G078465 or GRMZM2G035282 or GRMZM2G334336 or GRMZM2G035282 or GRMZM2G171548 or GRMZM2G035282 or GRMZM2G022212 or GRMZM2G035282 or AC199541.4_FGP004 or GRMZM2G035282 or AC199541.4_FGP007 or GRMZM2G035282 or AC199541.4_FGP001 or GRMZM2G035282 or AC199541.4_FGP002 or GRMZM2G035282 or GRMZM2G024131 or GRMZM2G063042 or GRMZM2G095280 or GRMZM2G063042 or GRMZM2G078465 or GRMZM2G063042 or GRMZM2G334336 or GRMZM2G063042 or GRMZM2G171548 or GRMZM2G063042 or GRMZM2G022212 or GRMZM2G063042 or AC199541.4_FGP004 or GRMZM2G063042 or AC199541.4_FGP007 or GRMZM2G063042 or AC199541.4_FGP001 or GRMZM2G063042 or AC199541.4_FGP002 or GRMZM2G063042 or GRMZM2G024131 or GRMZM2G095280 or GRMZM2G078465 or GRMZM2G095280 or GRMZM2G334336 or GRMZM2G095280 or GRMZM2G171548 or GRMZM2G095280 or GRMZM2G022212 or GRMZM2G095280 or AC199541.4_FGP004 or GRMZM2G095280 or AC199541.4_FGP007 or GRMZM2G095280 or AC199541.4_FGP001 or GRMZM2G095280 or AC199541.4_FGP002 or GRMZM2G095280 or GRMZM2G024131 or GRMZM2G078465 or GRMZM2G334336 or GRMZM2G078465 or GRMZM2G171548 or GRMZM2G078465 or GRMZM2G022212 or GRMZM2G078465 or AC199541.4_FGP004 or GRMZM2G078465 or AC199541.4_FGP007 or GRMZM2G078465 or AC199541.4_FGP001 or GRMZM2G078465 or AC199541.4_FGP002 or GRMZM2G078465 or GRMZM2G024131 or GRMZM2G334336 or GRMZM2G171548 or GRMZM2G334336 or GRMZM2G022212 or GRMZM2G334336 or AC199541.4_FGP004 or GRMZM2G334336 or AC199541.4_FGP007 or GRMZM2G334336 or AC199541.4_FGP001 or GRMZM2G334336 or AC199541.4_FGP002 or GRMZM2G334336 or GRMZM2G024131 or GRMZM2G171548 or GRMZM2G022212 or GRMZM2G171548 or AC199541.4_FGP004 or GRMZM2G171548 or AC199541.4_FGP007 or GRMZM2G171548 or AC199541.4_FGP001 or GRMZM2G171548 or AC199541.4_FGP002 or GRMZM2G171548 or GRMZM2G024131 or GRMZM2G022212 or AC199541.4_FGP004 or GRMZM2G022212 or AC199541.4_FGP007 or GRMZM2G022212 or AC199541.4_FGP001 or GRMZM2G022212 or AC199541.4_FGP002 or GRMZM2G022212 or GRMZM2G024131 or AC199541.4_FGP004 or AC199541.4_FGP007 or AC199541.4_FGP004 or AC199541.4_FGP001 or AC199541.4_FGP004 or AC199541.4_FGP002 or AC199541.4_FGP004 or GRMZM2G024131 or AC199541.4_FGP007 or AC199541.4_FGP001 or AC199541.4_FGP007 or AC199541.4_FGP002 or AC199541.4_FGP007 or GRMZM2G024131 or AC199541.4_FGP001 or AC199541.4_FGP002 or AC199541.4_FGP001 or GRMZM2G024131 or AC199541.4_FGP002 or GRMZM2G024131 | -
UDP-glucose 4-methylthiobutylthiohydroximate S-beta-D-glucosyltransferase | 3-Methylthiopropylhydroxamic-Acid + UDP-Glucose <-> 3-Methylthiopropyl-Desulfo-Glucosinolate + UDP | d | - | GRMZM2G035282 or GRMZM2G063042 or GRMZM2G035282 or GRMZM2G095280 or GRMZM2G035282 or GRMZM2G078465 or GRMZM2G035282 or GRMZM2G334336 or GRMZM2G035282 or GRMZM2G171548 or GRMZM2G035282 or GRMZM2G022212 or GRMZM2G035282 or AC199541.4_FGP004 or GRMZM2G035282 or AC199541.4_FGP007 or GRMZM2G035282 or AC199541.4_FGP001 or GRMZM2G035282 or AC199541.4_FGP002 or GRMZM2G035282 or GRMZM2G024131 or GRMZM2G063042 or GRMZM2G095280 or GRMZM2G063042 or GRMZM2G078465 or GRMZM2G063042 or GRMZM2G334336 or GRMZM2G063042 or GRMZM2G171548 or GRMZM2G063042 or GRMZM2G022212 or GRMZM2G063042 or AC199541.4_FGP004 or GRMZM2G063042 or AC199541.4_FGP007 or GRMZM2G063042 or AC199541.4_FGP001 or GRMZM2G063042 or AC199541.4_FGP002 or GRMZM2G063042 or GRMZM2G024131 or GRMZM2G095280 or GRMZM2G078465 or GRMZM2G095280 or GRMZM2G334336 or GRMZM2G095280 or GRMZM2G171548 or GRMZM2G095280 or GRMZM2G022212 or GRMZM2G095280 or AC199541.4_FGP004 or GRMZM2G095280 or AC199541.4_FGP007 or GRMZM2G095280 or AC199541.4_FGP001 or GRMZM2G095280 or AC199541.4_FGP002 or GRMZM2G095280 or GRMZM2G024131 or GRMZM2G078465 or GRMZM2G334336 or GRMZM2G078465 or GRMZM2G171548 or GRMZM2G078465 or GRMZM2G022212 or GRMZM2G078465 or AC199541.4_FGP004 or GRMZM2G078465 or AC199541.4_FGP007 or GRMZM2G078465 or AC199541.4_FGP001 or GRMZM2G078465 or AC199541.4_FGP002 or GRMZM2G078465 or GRMZM2G024131 or GRMZM2G334336 or GRMZM2G171548 or GRMZM2G334336 or GRMZM2G022212 or GRMZM2G334336 or AC199541.4_FGP004 or GRMZM2G334336 or AC199541.4_FGP007 or GRMZM2G334336 or AC199541.4_FGP001 or GRMZM2G334336 or AC199541.4_FGP002 or GRMZM2G334336 or GRMZM2G024131 or GRMZM2G171548 or GRMZM2G022212 or GRMZM2G171548 or AC199541.4_FGP004 or GRMZM2G171548 or AC199541.4_FGP007 or GRMZM2G171548 or AC199541.4_FGP001 or GRMZM2G171548 or AC199541.4_FGP002 or GRMZM2G171548 or GRMZM2G024131 or GRMZM2G022212 or AC199541.4_FGP004 or GRMZM2G022212 or AC199541.4_FGP007 or GRMZM2G022212 or AC199541.4_FGP001 or GRMZM2G022212 or AC199541.4_FGP002 or GRMZM2G022212 or GRMZM2G024131 or AC199541.4_FGP004 or AC199541.4_FGP007 or AC199541.4_FGP004 or AC199541.4_FGP001 or AC199541.4_FGP004 or AC199541.4_FGP002 or AC199541.4_FGP004 or GRMZM2G024131 or AC199541.4_FGP007 or AC199541.4_FGP001 or AC199541.4_FGP007 or AC199541.4_FGP002 or AC199541.4_FGP007 or GRMZM2G024131 or AC199541.4_FGP001 or AC199541.4_FGP002 or AC199541.4_FGP001 or GRMZM2G024131 or AC199541.4_FGP002 or GRMZM2G024131 | -